One subsystem of Rpom_02 (C-CoMP-STC/rpom-fba), a genome-scale metabolic model of an organism or community that the file does not name: 4 reactions.
The model file names no subsystems; reactions are grouped by the subsystem or pathway that their identifiers have in BiGG, VMH, KEGG or MetaCyc, so a group may be only a fragment of its pathway.

reaction | equation | compartment | EC | gene rule | PMID
(S)-Malate:CoA ligase (ADP-forming) | ATP + CoA + (S)-malate ⇌ ADP + (S)-malyl-CoA + phosphate | cytosol | 6.2.1.9 | - | -
(3S)-3-Carboxy-3-hydroxypropanoyl-CoA glyoxylate-lyase | acetyl-CoA + glyoxylate → (S)-malyl-CoA | cytosol | 4.1.3.24 | - | -
formaldehyde thf binding | formaldehyde + a tetrahydrofolate → a 5,10-methylenetetrahydrofolate + H2O | cytosol | 2.1.2.- | - | -
L-Serine:glyoxylate aminotransferase | glyoxylate + L-serine ⇌ glycine + hydroxypyruvate | cytosol | 2.6.1.45 | - | -

Subsystem: formaldehyde assimilation I (serine pathway)